Organism: Bos taurus
Category: Metabolic

Description
A triglyceride (TG, triacylglycerol, TAG, or triacylglyceride) is an ester derived from glycerol and three fatty acids. Triglycerides are the main constituents of body fat in humans and other animals, as well as vegetable fat. They are also present in the blood to enable the bidirectional transference of adipose fat and blood glucose from the liver, and are a major component of human skin oils (Wikipedia). De novo biosynthesis of triglycerides is also known as the phosphatidic acid pathway, and it is mainly associated with the liver and adipose tissue. All membrane-localized enzymes are coloured dark green in the image. First, dihydroxyacetone phosphate (or glycerone phosphate) from glycolysis is used by the cytosolic enzyme glycerol-3-phosphate dehydrogenase [NAD(+)] to synthesize sn-glycerol 3-phosphate. Second, the mitochondrial outer membrane enzyme glycerol-3-phosphate acyltransferase esterifies an acyl-group to the sn-1 position of sn-glycerol 3-phosphate to form 1-acyl-sn-glycerol 3-phosphate (lysophosphatidic acid or LPA). The next three steps are localized to the endoplasmic reticulum membrane. The enzyme 1-acyl-sn-glycerol-3-phosphate acyltransferase converts LPA into phosphatidic acid (1,2-diacyl-sn-glycerol 3-phosphate) by esterifying an acyl-group to the sn-2 position of the glycerol backbone. Next, magnesium-dependent phosphatidate phosphatase catalyzes the conversion of phosphatidic acid into diacylglycerol. Last, the enzyme diacylglycerol O-acyltransferase synthesizes triacylglycerol from diacylglycerol and a fatty acyl-CoA.

Proteins
Glycerol-3-phosphate dehydrogenase [NAD(+)], cytoplasmic (GPD1, Q5EA88); Dihydroxyacetone phosphate acyltransferase (GNPAT, A4IF87); Lipin 1 (LPIN1, E1BPE8); Diacylglycerol O-acyltransferase 1 (DGAT1, Q8MK44); 1-acyl-sn-glycerol-3-phosphate acyltransferase alpha (AGPAT1, Q95JH2)

Metabolites
Coenzyme A; DG(22:0/i-19:0/0:0); Dihydroxyacetone phosphate; Docosanoyl-CoA; Glycerol 3-phosphate; Hydrogen Ion; Isononadecanoyl-CoA; Isotetracosanoyl-CoA; LPA(22:0/0:0); NAD; NADH; PA(22:0/i-19:0); Phosphate; TG(22:0/i-19:0/i-24:0); Water

Reactions and transport
1. NADH + Dihydroxyacetone phosphate + Hydrogen Ion => NAD + Glycerol 3-phosphate; enzyme: Glycerol-3-phosphate dehydrogenase [NAD(+)], cytoplasmic (GPD1)
2. Docosanoyl-CoA + Glycerol 3-phosphate => Coenzyme A + LPA(22:0/0:0); enzyme: Dihydroxyacetone phosphate acyltransferase (GNPAT)
3. Transport: LPA(22:0/0:0) [Mitochondrial Outer Membrane] => LPA(22:0/0:0) [Endoplasmic Reticulum Membrane]
4. Isononadecanoyl-CoA + LPA(22:0/0:0) => Coenzyme A + PA(22:0/i-19:0); enzyme: 1-acyl-sn-glycerol-3-phosphate acyltransferase alpha (AGPAT1)
5. Water + PA(22:0/i-19:0) => DG(22:0/i-19:0/0:0) + Phosphate; enzyme: Lipin 1 (LPIN1)
6. Isotetracosanoyl-CoA + DG(22:0/i-19:0/0:0) => TG(22:0/i-19:0/i-24:0) + Coenzyme A; enzyme: Diacylglycerol O-acyltransferase 1 (DGAT1)

Linked pathways
Glycolysis via Dihydroxyacetone phosphate

Pathway: De Novo Triacylglycerol Biosynthesis TG(22:0/i-19:0/i-24:0) (SMP0110055, PW111098)